698952.3 (emmamglass/bacterialvaginosis_interactions): Arginine and proline metabolism
Organism: Gardnerella vaginalis 0288E
13 reactions and 11 genes.
The model file names no subsystems; reactions are grouped by the subsystem or pathway that their identifiers have in BiGG, VMH, KEGG or MetaCyc, so a group may be only a fragment of its pathway.
Identifiers like frf:LO80_03075 are KEGG genes, often of other species, which seem to stand in for this genome's matching genes.

1. Acetyl-Coa:Putrescine N-Acetyltransferase, EC 2.3.1.57
   Putrescine + Acetyl-CoA → N-Acetylputrescine + CoA + H+  (cytosol)
   Genes: frf:LO80_03075

2. 4-Guanidinobutanamide amidohydrolase, EC 3.5.1.4
   4-Guanidinobutanamide + H2O → 4-Guanidinobutanoate + NH3  (cytosol)
   Genes: lagg:B0E33_10030 or vei:Veis_0353

3. rxn05124, EC 1.4.3.-, 1.4.3.M3
   gamma-L-Glutamylputrescine + H2O + O2 → gamma-glutamyl-gamma-butyraldehyde + H2O2 + NH3  (cytosol)
   Genes: bac:BamMC406_5161

4. HPROa, EC 1.5.1.2
   trans-4-Hydroxy-L-proline + NAD ⇌ 3-Hydroxy-L-1-pyrroline-5-carboxylate + NADH + 2 H+  (cytosol)
   Genes: gvh:HMPREF9231_0861

5. L-hydroxyproline dehydrogenase (NADP), EC 1.5.1.2
   NADP + trans-4-Hydroxy-L-proline ⇌ NADPH + 2 H+ + 3-Hydroxy-L-1-pyrroline-5-carboxylate  (cytosol)
   Genes: gvh:HMPREF9231_0861

6. L-Ornithine Ammonia-Lyase (Cyclizing; L-Proline-Forming), EC 4.3.1.12
   Ornithine → L-Proline + NH3  (cytosol)
   Genes: car:cauri_1343

7. Proline Racemase, EC 5.1.1.4
   L-Proline → D-Proline  (cytosol)
   Genes: hdi:HDIA_0807

8. 1-pyrroline-5-carboxylate reductase, EC 1.5.1.2
   NADP + L-Proline ⇌ 1-Pyrroline-5-carboxylate + NADPH + 2 H+  (cytosol)
   Genes: gvh:HMPREF9231_0861

9. 1-pyrroline-5-carboxylate reductase, EC 1.5.1.2
   NAD + L-Proline ⇌ NADH + 2 H+ + 1-Pyrroline-5-carboxylate  (cytosol)
   Genes: gvh:HMPREF9231_0861

10. L-erythro-4-Hydroxyglutamate:2-oxoglutarate aminotransferase, EC 2.6.1.1, 2.6.1.23
   (2S,4R)-2-amino-4-hydroxypentanedioate + 2-Oxoglutarate ⇌ (2R)-2-hydroxy-4-oxopentanedioate + L-Glutamate  (cytosol)
   Genes: gvh:HMPREF9231_1230

11. ATP-L-glutamate 5-phosphotransferase, EC 2.7.2.11
   ATP + L-Glutamate ⇌ L-Glutamyl 5-phosphate + ADP  (cytosol)
   Genes: gvg:HMPREF0421_20324

12. Glutamate-5-Semialdehyde Dehydrogenase, Glyoxysome, EC 1.2.1.41
   NADPH + H+ + L-Glutamyl 5-phosphate → L-Glutamate5-semialdehyde + NADP + Phosphate  (cytosol)
   Genes: gvh:HMPREF9231_0705

13. Amino-Acid N-Acetyltransferase, EC 2.3.1.1
   Acetyl-CoA + L-Glutamate → N-Acetyl-L-glutamate + CoA + H+  (cytosol)
   Genes: cig:E7741_00380